EMBL GEMs Desulfovibrio desulfuricans subsp desulfuricans str ATCC 27774, a genome-scale metabolic model of Desulfovibrio desulfuricans subsp desulfuricans str ATCC 27774: subsystems with one or two reactions
The model file names no subsystems; reactions are grouped by the subsystem or pathway that their identifiers have in BiGG, VMH, KEGG or MetaCyc, so a group may be only a fragment of its pathway.

PHAs Metabolism
- (R)-3-Hydroxytetradecanoyl-[acyl-carrier protein] + CoA ⇌ Acyl carrier protein + (R)-3-hydroxytetradecanoyl-coa in the cytosol. 3 Hydroxyacyl ACPCoA Transacylase, no gene assigned.
- 3-Oxotetradecanoyl-CoA + H+ + NADPH ⇌ NADP+ + (R)-3-hydroxytetradecanoyl-coa in the cytosol. 3R  3 Hydroxyacyl CoANADP oxidoreductase (EC 1.1.1.36), no gene assigned.

Tyrosine metabolism
- H2O + NAD+ + 2-Hydroxy-5-carboxymethylmuconate-Semialdehyde → 2 H+ + NADH + 5-Carboxymethyl-2-hydroxymuconate in the cytosol. 4 carboxy 2 hydroxymuconate 6 semialdehyde dehydrogenase (EC 1.2.1.60), no gene assigned.
- 5-Carboxymethyl-2-hydroxymuconate → 5-Carboxy-2-oxohept-3-enedioate in the cytosol. 5 carboxymethyl 2 hydroxymuconate delta isomerase (EC 5.3.3.10), no gene assigned.

Nucleotides
- DAMP + DATP ⇌ 2 DADP in the cytosol. Adenylate kinase (d form), encoded by WP_012625576.1.
- ATP + H+ + Sulfate → Adenosine 5'-phosphosulfate + Diphosphate in the cytosol. Sulfate adenylyltransferase (EC 2.7.7.4), encoded by WP_012624094.1.

Purine synthesis
- Adenosine + GTP → AMP + GDP + H+ in the cytosol. Adenosine kinase, encoded by WP_012623848.1.
- Adenosine + DGTP → AMP + DGDP + H+ in the cytosol. Adenosine kinase, encoded by WP_012623848.1.

Thiamine metabolism
- 5-amino-1-(5-phospho-D-ribosyl)imidazole + 2 H+ → 4-Amino-5-hydroxymethyl-2-methylpyrimidine + Glycolaldehyde + Phosphate in the cytosol. 4 amino 5 hydroxymethyl 2 methylpyrimidine synthetase, encoded by WP_012624264.1.
- H2O + Thiamin → 4-Amino-5-hydroxymethyl-2-methylpyrimidine + 4-Methyl-5-(2-hydroxyethyl)-thiazole + H+ in the cytosol. Thiaminase (EC 3.5.99.2), no gene assigned.

IMP Biosynthesis
- 5-amino-1-(5-phospho-D-ribosyl)imidazole + CO2 ⇌ 5-amino-1-(5-phospho-D-ribosyl)imidazole-4-carboxylate + H+ in the cytosol. Phosphoribosylaminoimidazole carboxylase (EC 4.1.1.21), encoded by WP_015939321.1.

Tryptophan metabolism
- H2O + NAD+ + Indole 3 acetaldehyde → 2 H+ + NADH + Indole 3 acetate in the cytosol. Aldehyde dehydrogenase (indole-3-acetaldehyde, NAD) (EC 1.2.1.3), no gene assigned.
- 2-Oxoglutarate + L-Tryptophan ⇌ L-Glutamate + Indolepyruvate in the cytosol. Tryptophan transaminase (EC 2.6.1.27), encoded by WP_012624791.1 or WP_015939094.1.

Ubiquinone Biosynthesis
- 2-Demethylmenaquinone 8 + S-Adenosyl-L-methionine + H+ → S-Adenosyl-L-homocysteine + Menaquinol 8 in the cytosol. S-adenosylmethione:2-demthylmenaquinone methyltransferase (menaquinone 8), encoded by WP_012625528.1.

Alternate Carbon and Nitrogen source, Amines and Polyamines Metabolism
- Betaine aldehyde + H2O + NADP+ → Glycine betaine + 2 H+ + NADPH in the cytosol. Betaine-aldehyde dehydrogenase (EC 1.2.1.8), no gene assigned.

Other Amino Acid Metabolism
- Choline + NAD+ → Betaine aldehyde + H+ + NADH in the cytosol. Choline dehydrogenase (EC 1.1.1.1), encoded by WP_012625671.1.
- D-Alanine + H2O + O2 → Hydrogen peroxide + Ammonium + Pyruvate in the cytosol. D amino acid oxidase (EC 1.4.3.3), encoded by WP_012625308.1.

Other function
- Choline + FAD → Betaine aldehyde + FADH2 in the cytosol. Choline dehydrogenase  FAD dependent (EC 1.1.99.1), encoded by WP_015939218.1.

Aromatic Compound degradation
- P-Cresol [periplasm] ⇌ P-Cresol [extracellular space]. P-cresol transport vis diffusion (extra-organism to periplasm), no gene assigned.
- H2O + P-Cresol + 2 Periplasmic cytochromes c type oxidized → 2 H+ + 4-Hydroxy-benzyl alcohol + 2 Periplasmic cytochromes c type - reduced in the periplasm. P-cresol methylhydroxylase (membrane bound, enzyme), no gene assigned.

Purine metabolism
- ATP + Deoxyadenosine → ADP + DAMP + H+ in the cytosol. Deoxyadenosine kinase (EC 2.7.1.76), no gene assigned.

UTP/CTP de novo Synthesis
- (S)-Dihydroorotate + Menaquinone 6 ⇌ Orotate + Menaquinol 6 in the cytosol. DHORD3 (EC 1.3.3.1), no gene assigned.

Fatty Acid Degradation
- ATP + CoA + Tetradecanoate (n-C14:0) → AMP + Diphosphate + Tetradecanoyl-CoA (n-C14:0CoA) in the cytosol. Fatty acid  CoA ligase  tetradecanoate, encoded by WP_012624881.1 or WP_015939327.1.

Fructose and mannose metabolism
- D-Fructose 1-phosphate ⇌ Dihydroxyacetone phosphate + D-Glyceraldehyde in the cytosol. D Fructose 1 phosphate D glyceraldehyde 3 phosphate lyase (EC 4.1.2.13), encoded by WP_012623982.1.

Wood Ljungadhl Pathway
- CO2 + H+ + Ferredoxin (reduced form 4:2) → Formate + Ferredoxin (oxidized form 4:2) in the cytosol. Formate Dehydrogenase(Ferredoxin dependent), encoded by WP_012625290.1 or WP_081428294.1.

Iron uptake and metabolism
- 2 Flavodoxin semi oxidized + NADPH → 2 Flavodoxin reduced + H+ + NADP+ in the cytosol. Flavodoxin reductase (NADPH), no gene assigned.

Photosynthesis
- H+ + NADP+ + 2 Reduced ferredoxin ⇌ NADPH + 2 Oxidized ferredoxin in the cytosol. Ferredoxin---NADP+ reductase (EC 1.18.1.2), no gene assigned.

Putative Transporters
- D-Galactarate [extracellular space] + H+ [extracellular space] ⇌ D-Galactarate [cytosol] + H+ [cytosol]. D-galactarte transport via proton symport, reversible, no gene assigned.
- 4-Aminobutanoate [cytosol] + L-Glutamate [extracellular space] ⇌ L-Glutamate [cytosol] + 4-Aminobutanoate [extracellular space]. 4-aminobutyrate/glutamate antiport, encoded by WP_012623698.1.

One carbon pool by folate
- 5,6,7,8-Tetrahydrofolate + S Aminomethyldihydrolipoylprotein → 5,10-Methylenetetrahydrofolate + Ammonium + Dihydrolipolprotein in the cytosol. Glycine cleavage complex (EC 2.1.2.10), encoded by WP_012624419.1.

Galactose metabolism
- H2O + Tryptophanyl-beta-D-glucuronide → D-Glucuronate + H+ + L-Tryptophan in the cytosol. Beta-glucuronidase (tryptophanyl), no gene assigned.
- L-Tryptophan + UDP-D-glucuronate ⇌ UDP + Tryptophanyl-beta-D-glucuronide in the cytosol. Glucuronosyltransferase (tryptophanyl), no gene assigned.

Glucan Metabolism
- 5 H2O + Beta-1,3/1,4-glucan (Barley, n=6, Glc beta1->3,4 Glc) → 6 D-Glucose in the cytosol. Glucan hydrolysis by beta-1,4- and beta-1,3 glucosidase, no gene assigned.

Carbohydrates and related molecules
- 2 Glyoxylate + H+ → CO2 + 2 Hydroxy 3 oxopropanoate in the cytosol. Glyoxalate carboligase (EC 4.1.1.47), no gene assigned.
- (R)-Glycerate + NAD+ ⇌ H+ + NADH + 2 Hydroxy 3 oxopropanoate in the cytosol. 2 hydroxy 3 oxopropionate reductase  NAD (EC 1.1.1, 1.1.1.60), encoded by WP_012624946.1.

Methylglyoxal Metabolism
- H2O + (R)-S-Lactoylglutathione → Reduced glutathione + H+ + D-Lactate in the cytosol. Hydroxyacylglutathione hydrolase (EC 3.1.2.6), encoded by WP_012625270.1.
- Dihydroxyacetone phosphate → Methylglyoxal + Phosphate in the cytosol. Methylglyoxal synthase (EC 4.2.3.3), spontaneous (no gene).

Calvin cycle/Pentose phosphate pathway
- (R)-S-Lactoylglutathione ⇌ Reduced glutathione + Methylglyoxal in the cytosol. Glyoxalase I; Ni-dependent (EC 4.4.1.5), no gene assigned.

Nitrite metabolism
- 2 H+ + NADH + Hydroxylamine → H2O + NAD+ + Ammonium in the cytosol. Hydroxylamine reductase (EC 1.7.99.1), encoded by WP_012625450.1.
- Nitrate + Reduced thioredoxin → H2O + Nitrite + Oxidized thioredoxin in the cytosol. NTRARz, encoded by WP_012624238.1.

Butanoate metabolism
- CO2 + H2O ⇌ H+ + Bicarbonate in the cytosol. HCO3 equilibration reaction (EC 4.2.1.1), encoded by WP_041725015.1 (can also be spontaneous).

Anaplerotic Pathway
- Menaquinol 8 + 2 Pyruvate + Dihydrolipoyl carrier protein LarG ⇌ 2 D-Lactate + Menaquinone 8 + Lipoyl carrier protein LarG in the cytosol. Lactate dehydrogenase, encoded by WP_012624420.1 and WP_012624514.1 and WP_012625613.1.

Inositol phosphate metabolism
- D-Glucose 6-phosphate → 1D-myo-Inositol 1-phosphate in the cytosol. Myo Inositol 1 phosphate synthase (EC 5.5.1.4), no gene assigned.

Other
- H+ + Ammonia ⇌ Ammonium in the cytosol. Ammomnium proton dissociation, spontaneous (no gene).

Biomass and maintenance functions
- ATP + H2O → ADP + H+ + Phosphate in the cytosol. Nucleoside-triphosphatase (ATP) (EC 3.6.4.9), encoded by WP_015939156.1 or WP_072311937.1.
- ATP + H2O → ADP + H+ + Phosphate in the cytosol. ATP maintenance requirement (EC 3.6.1.15, 3.6.1.3, 3.6.1.5), spontaneous (no gene).

Nitrate Reduction Pathway
- 5 H+ + Nitrite + 2 Ferredoxin (reduced form 4:2) → H2O + 2 Ferredoxin (oxidized form 4:2) + Hydroxylamine in the cytosol. Nitrite Reductase (hydroxylamine forming), no gene assigned.

Alanine, aspartate and glutamate metabolism
- Pyruvate + L-Serine ⇌ L-Alanine + Hydroxypyruvate in the cytosol. Serine-pyruvate aminotransferase (EC 2.6.1.51), encoded by WP_012624437.1.

Oxidoreduction of electron transfer metabolites
- H+ + NADPH + Succinyl-CoA ⇌ CoA + NADP+ + Succinic semialdehyde in the cytosol. Succinyl-coA reductase (NADPH) (EC 1.2.1.76), encoded by WP_012625489.1.

SUCC transport
- ATP [cytosol] + H2O [cytosol] + Succinate [extracellular space] → ADP [cytosol] + H+ [cytosol] + Phosphate [cytosol] + Succinate [cytosol]. Succinate transport via ABC system, encoded by WP_012625151.1.

Lipopolysaccharide biosynthesis
- DTDP-L-rhamnose + NADP+ ⇌ DTDP-4-dehydro-6-deoxy-L-mannose + H+ + NADPH in the cytosol. DTDP-4-dehydrorhamnose reductase (EC 1.1.1.133), encoded by WP_012624757.1.

Cofactor and Prosthetic Group Metabolism
- Hydrogen peroxide + Reduced thioredoxin → 2 H2O + Oxidized thioredoxin in the cytosol. Hydrogen peroxide reductase (thioredoxin) (EC 1.11.1.16), encoded by WP_012624238.1 and WP_012625067.1.

ATP-driven transport
- ATP [cytosol] + H2O [cytosol] + L-Threonine [extracellular space] → ADP [cytosol] + H+ [cytosol] + Phosphate [cytosol] + L-Threonine [cytosol]. L-threonine transport via ABC system, encoded by (WP_012624116.1 and WP_012625104.1 and WP_012625105.1 and WP_012625106.1 and WP_012625107.1) or (WP_012624697.1 and WP_012624698.1 and WP_012624700.1 and WP_012624701.1 and WP_049757403.1).

UREA CYCLE
- 2 H+ + H2O + Urea → CO2 + 2 Ammonium in the cytosol. Urease (EC 3.5.1.5), no gene assigned.